Gut microbiome atlas model msp_0308: Biotin metabolism
Organism: [Clostridium] saccharolyticum 2 (metagenomic species pangenome msp_0308)
4 reactions.
The model file names no subsystems; reactions are grouped by the subsystem or pathway that their identifiers have in BiGG, VMH, KEGG or MetaCyc, so a group may be only a fragment of its pathway.

reaction | equation | compartment | EC | gene rule | PMID
rxn00792: Biotin:CoA ligase (AMP-forming) | PPi + Biotinyl-5-AMP -> ATP + H+ + BIOT | cytosol | 6.2.1.11, 6.3.4.9, 6.3.4.10, 6.3.4.11, 6.3.4.15 | - | -
rxn02277: 7,8-Diaminononanoate:carbon-dioxide cyclo-ligase | ATP + CO2 + 7-8-Diaminononanoate -> ADP + Phosphate + 3 H+ + Dethiobiotin | cytosol | 6.3.3.3 | - | -
rxn02312: S-Adenosyl-L-methionine:8-amino-7-oxononanoate aminotransferase | 7-8-Diaminononanoate + S-Adenosyl-4-methylthio-2-oxobutanoate -> S-Adenosyl-L-methionine + 8-Amino-7-oxononanoate | cytosol | 2.6.1.62 | - | -
rxn06864: Biotinyl-5'-AMP:apo-[carboxylase] ligase (AMP-forming) | Biotinyl-5-AMP + Apo-[carboxylase] -> AMP + Holo-[carboxylase] | cytosol | 6.3.4.9, 6.3.4.10, 6.3.4.11, 6.3.4.15 | - | -